One subsystem of iCHO3K_cho_generic (LewisLabUCSD/iCHO3K), a genome-scale metabolic model of an organism or community that the file does not name: 188 reactions and 53 genes (part 2 of 2).

24. BiGGRxn76
   hyaluronan [cytosol] ⇌ hyaluronan [lysosome]
   Genes: 100752414 or 100752718 or 100753318 or 100758272 or 100759479 or 100759710 or 100759996 or 100760289 or 100760429 or 100764094 or 100767253 or 103158809

25. choline phosphate intracellular transport
   choline phosphate c5h13no4p [cytosol] ⇌ choline phosphate c5h13no4p [lysosome]

26. CoA transport in lysosome via diffusion
   coenzyme a [cytosol] ⇌ coenzyme a [lysosome]

27. Intracellular Transport of Cervonic Acid, C22:6 N-3
   cervonic acid, c22:6 n-3 [lysosome] ⇌ cervonic acid, c22:6 n-3 [cytosol]

28. chondroitin sulfate A transport, extracellular to lysosome
   chondroitin sulfate a (galnac4s-glca) proteoglycan [extracellular space] → chondroitin sulfate a (galnac4s-glca) proteoglycan [lysosome]

29. chondroitin sulfate B transport, extracellular to lysosome
   chondroitin sulfate b / dermatan sulfate (idoa2s-galnac4s) proteoglycan [extracellular space] → chondroitin sulfate b / dermatan sulfate (idoa2s-galnac4s) proteoglycan [lysosome]

30. chondroitin sulfate C transport, extracellular to lysosome
   chondroitin sulfate c (galnac6s-glca) proteoglycan [extracellular space] → chondroitin sulfate c (galnac6s-glca) proteoglycan [lysosome]

31. chondroitin sulfate D transport, extracellular to lysosome
   chondroitin sulfate d (glcnac6s-glca2s) proteoglycan [extracellular space] → chondroitin sulfate d (glcnac6s-glca2s) proteoglycan [lysosome]

32. chondroitin sulfate E transport, extracellular to lysosome
   chondroitin sulfate e (galnac4,6dis-glca) proteoglycan [extracellular space] → chondroitin sulfate e (galnac4,6dis-glca) proteoglycan [lysosome]

33. Cystine transport, lysosomal
   l-cysteine [lysosome] → l-cysteine [cytosol]

34. Cytidine facilated transport from lysosome
   cytidine [lysosome] ⇌ cytidine [cytosol]
   Genes: 100767453

35. D-alanine transport via proton symport (lysosome)
   proton [lysosome] + d-alanine [lysosome] ⇌ proton [cytosol] + d-alanine [cytosol]
   Genes: 100765800 or 100766093

36. DDRxns147
   thiocyanate [lysosome] ⇌ thiocyanate [extracellular space]

37. DDRxns183
   maltotriose c18h32o16 [lysosome] ⇌ maltotriose c18h32o16 [extracellular space]

38. dihydrofolate reversible lysosomal transport
   7,8-dihydrofolate [cytosol] ⇌ 7,8-dihydrofolate [lysosome]

39. digalside hs intracellular transport
   digalactosylceramide [cytosol] ⇌ digalactosylceramide [lysosome]

40. formaldehyde transport via diffusion (lysosomall)
   formaldehyde [lysosome] ⇌ formaldehyde [cytosol]

41. L-fucose efflux from lysosome
   l-fucose [lysosome] → l-fucose [cytosol]

42. galgluside hs intracellular transport
   galactosyl glucosyl ceramide [cytosol] ⇌ galactosyl glucosyl ceramide [lysosome]

43. galactocerebroside intracellular transport
   d-galactosyl-n-acylsphingosine [cytosol] ⇌ d-galactosyl-n-acylsphingosine [lysosome]

44. galactose efflux from lysosome
   d-galactose [lysosome] → d-galactose [cytosol]

45. globoside intracellular transport
   globoside [cytosol] ⇌ globoside [lysosome]

46. glucose efflux from lysosome
   d-glucose [lysosome] → d-glucose [cytosol]

47. glucuronate transport, lysososme
   proton [cytosol] + d-glucuronate [cytosol] ⇌ proton [lysosome] + d-glucuronate [lysosome]
   Genes: 100757887

48. Glutamine transport, lysosomal
   l-glutamine [lysosome] → l-glutamine [cytosol]

49. Glutamate transport, lysosomal
   l-glutamate(1-) [lysosome] → l-glutamate(1-) [cytosol]

50. glycine reversible transport via proton symport (lysosome)
   proton [lysosome] + glycine [lysosome] ⇌ proton [cytosol] + glycine [cytosol]
   Genes: 100765800 or 100766093

51. Ganglioside Gm1 Endocytosis
   ganglioside gm1 [extracellular space] → ganglioside gm1 [lysosome]

52. guanosine facilated transport from lysosome
   guanosine [lysosome] ⇌ guanosine [cytosol]
   Genes: 100767453

53. hydrogen peroxide lysosomal transport via diffusion
   hydrogen peroxide [cytosol] ⇌ hydrogen peroxide [lysosome]

54. H2O transport, lysosomal
   h2o [cytosol] ⇌ h2o [lysosome]

55. hyaluronan transport, extracellular to lysosome, EC 3.2.1.35
   hyaluronan [extracellular space] → hyaluronan [lysosome]

56. HMR_4314
   Sorbitol [cytosol] ⇌ Sorbitol [lysosome]
   Genes: 100758971 or 100689412 or 100762124 or 100774203 or 100758528 or 100763679 or 100758514

57. heparan sulfate transport, extracellular to lysosome
   heparan sulfate proteoglycan [extracellular space] → heparan sulfate proteoglycan [lysosome]

58. hypoxanthine facilated transport from lysosome
   hypoxanthine [lysosome] ⇌ hypoxanthine [cytosol]
   Genes: 100767453

59. iduronate transport into lysososme
   proton [cytosol] + l-iduronate [cytosol] ⇌ proton [lysosome] + l-iduronate [lysosome]
   Genes: 100757887

60. Isoleucine transport, lysosomal
   l-isoleucine [lysosome] → l-isoleucine [cytosol]
   Genes: 100768667

61. inosine facilated transport from lysosome
   inosine [lysosome] ⇌ inosine [cytosol]
   Genes: 100767453

62. keratan sulfate II (core 2) transport, extracellular to lysosome
   keratan sulfate ii (core 2-linked) [extracellular space] → keratan sulfate ii (core 2-linked) [lysosome]

63. keratan sulfate II (core 4) transport, extracellular to lysosome
   keratan sulfate ii (core 4-linked) [extracellular space] → keratan sulfate ii (core 4-linked) [lysosome]

64. keratan sulfate I transport, extracellular to lysosome
   keratan sulfate i [extracellular space] → keratan sulfate i [lysosome]

65. lactose transport from cytosol to lysosome (via autophagocytosis)
   lactose [cytosol] → lactose [lysosome]

66. Leucine transport, lysosomal
   l-leucine [lysosome] → l-leucine [cytosol]
   Genes: 100768667

67. Lysine transport, lysosomal
   l-lysinium(1+) [lysosome] → l-lysinium(1+) [cytosol]
   Genes: 100768667

68. mannose efflux from lysosome
   d-mannose [lysosome] → d-mannose [cytosol]

69. Methanol transporter, lysosome
   methanol [cytosol] ⇌ methanol [lysosome]

70. Methionine transport, lysosomal
   l-methionine [lysosome] → l-methionine [cytosol]
   Genes: 100752115

71. Methionine transport, lysosomal
   proton [lysosome] + l-methionine [lysosome] → proton [cytosol] + l-methionine [cytosol]
   Genes: 100766093

72. n2m2nmasn transport, extracellular to lysosome
   n-acetyl-beta-d-glucosaminyl-1,2-alpha-d-mannosyl-1,3-(n-acetyl-beta-d-glucosaminyl-1,2-alpha-d-mannosyl-1,6)-(n-acetyl-beta-d-glucosaminyl-1,4)-beta-d-mannosyl-1,4-n-acetyl-beta-d-glucosaminyl-r [extracellular space] → n-acetyl-beta-d-glucosaminyl-1,2-alpha-d-mannosyl-1,3-(n-acetyl-beta-d-glucosaminyl-1,2-alpha-d-mannosyl-1,6)-(n-acetyl-beta-d-glucosaminyl-1,4)-beta-d-mannosyl-1,4-n-acetyl-beta-d-glucosaminyl-r [lysosome]

73. O2 transport, lysosomal
   o2 [cytosol] ⇌ O2 [lysosome]

74. Phenylalanine transport, lysosomal
   l-phenylalanine [lysosome] → l-phenylalanine [cytosol]
   Genes: 100774015 or 100767730 or 100757617 or 100768667

75. D-proline reversible transport via proton symport (lysosome)
   proton [lysosome] + d-proline [lysosome] ⇌ proton [cytosol] + d-proline [cytosol]
   Genes: 100765800 or 100766093

76. L-proline reversible transport via proton symport (lysosome)
   proton [lysosome] + l-proline [lysosome] ⇌ proton [cytosol] + l-proline [cytosol]
   Genes: 100765800 or 100766093

77. fatty acid intracellular transport
   rtotal c [cytosol] ⇌ rtotal c [lysosome]

78. s2l2fn2m2masn transport, extracellular to lysosome
   pa6 [extracellular space] → pa6 [lysosome]

79. s2l2n2m2masn transport, extracellular to lysosome
   de-fuc form of pa6 [extracellular space] → de-fuc form of pa6 [lysosome]

80. SameRxns002
   Estrone cytosol [lysosome] ⇌ estrone cytosol [cytosol]
   Genes: 100758921

81. Serine transport, lysosomal
   l-serine [lysosome] → l-serine [cytosol]

82. sgalside hs intracellular transport
   sulfatide galactocerebroside [cytosol] ⇌ sulfatide galactocerebroside [lysosome]

83. Sulfate transport (lysosome)
   sulfate [lysosome] ⇌ sulfate [cytosol]

84. sphingosine intracellular transport
   sphingosine cytosol [cytosol] ⇌ sphingosine cytosol [lysosome]

85. sphingomyelin intracellular transport
   sphingomyelin betaine [cytosol] ⇌ sphingomyelin betaine [lysosome]

86. SameRxns037
   palmitoyl-coa (n-c16:0coa) [lysosome] ⇌ palmitoyl-coa (n-c16:0coa) [cytosol]

87. SameRxns055
   alpha-Cehc [lysosome] ⇌ alpha-Cehc [extracellular space]

88. SameRxns057
   gama-carboxyethyl-hydroxychroman [lysosome] ⇌ gama-carboxyethyl-hydroxychroman [extracellular space]

89. SameRxns059
   alpha-cehc-glucuronide [lysosome] ⇌ alpha-cehc-glucuronide [extracellular space]

90. SameRxns061
   gama-cehc-glucuronide [lysosome] ⇌ gama-cehc-glucuronide [extracellular space]

91. SameRxns073
   hypochlorous acid [lysosome] ⇌ hypochlorous acid [extracellular space]

92. SameRxns074
   nitryl chloride [lysosome] ⇌ nitryl chloride [extracellular space]

93. SameRxns086
   chloride [lysosome] ⇌ chloride [extracellular space]

94. SameRxns112
   amp c10h12n5o7p [lysosome] ⇌ amp c10h12n5o7p [cytosol]

95. SameRxns113
   deoxyguanosine [lysosome] ⇌ deoxyguanosine [cytosol]

96. SameRxns114
   DGMP [lysosome] ⇌ dgmp c10h12n5o7p [cytosol]

97. SameRxns115
   gmp c10h12n5o8p [lysosome] ⇌ gmp c10h12n5o8p [cytosol]

98. SameRxns116
   2-deoxyadenosine [lysosome] ⇌ deoxyadenosine [cytosol]

99. SameRxns119
   ump c9h11n2o9p [lysosome] ⇌ ump c9h11n2o9p [cytosol]

100. SameRxns120
   2'-deoxycytidine [lysosome] ⇌ deoxycytidine [cytosol]

101. SameRxns121
   dtmp c10h13n2o8p [lysosome] ⇌ dtmp c10h13n2o8p [cytosol]

102. SameRxns155
   nicotinamide adenine dinucleotide phosphate - reduced [cytosol] → nadph(-4) [lysosome]

103. SameRxns156
   nadp(-3) [lysosome] → nicotinamide adenine dinucleotide phosphate [cytosol]

104. SameRxns157
   CO2 [lysosome] ⇌ co2 [cytosol]

105. 5,6,7,8-Tetrahydrofolate transport, diffusion, lysosomal
   5,6,7,8-tetrahydrofolate [cytosol] ⇌ 5,6,7,8-tetrahydrofolate [lysosome]

106. Threonine transport, lysosomal
   l-threonine [lysosome] → l-threonine [cytosol]

107. thymidine facilated transport from lysosome
   thymidine c10h14n2o5 [lysosome] ⇌ thymidine c10h14n2o5 [cytosol]
   Genes: 100767453

108. Intracellular Transport of Timnodonic Acid
   5,8,11,14,17-eicosapentenoic acid [lysosome] ⇌ 5,8,11,14,17-eicosapentenoic acid [cytosol]

109. Tryptophan transport, lysosomal
   l-tryptophan [lysosome] → l-tryptophan [cytosol]
   Genes: 100774015

110. Tyrosine transport, lysosomal
   l-tyrosine [lysosome] → l-tyrosine [cytosol]
   Genes: 100774015

111. udpacgal intracellular transport
   udp-n-acetyl-d-galactosamine [cytosol] ⇌ udp-n-acetyl-d-galactosamine [lysosome]

112. udp intracellular transport
   udp c9h11n2o12p2 [cytosol] ⇌ udp c9h11n2o12p2 [lysosome]

113. Uridine facilated transport from lysosome
   uridine [lysosome] ⇌ uridine [cytosol]
   Genes: 100767453

114. Lysosomal transport of Vaccenic acid
   vaccenic acid [cytosol] ⇌ vaccenic acid [lysosome]

115. Valine transport, lysosomal
   l-valine [lysosome] → l-valine [cytosol]

116. Intracellular Transport of 1-Vaccenoyl-Cholesterol, Cholesterol-Ester (18:1, Delta 11)
   1-vaccenoyl-cholesterol, cholesterol-ester (18:1, delta 11) [cytosol] ⇌ 1-vaccenoyl-cholesterol, cholesterol-ester (18:1, delta 11) [lysosome]

117. Intracellular Transport of 1-Linoleoyl-Cholesterol, Cholesterol-Ester (18:2, Delta 9, 12)
   Cholesteryl linoleate [cytosol] ⇌ Cholesteryl linoleate [lysosome]

118. Intracellular Transport of 1-Gamma-Linolenoyl-Cholesterol, Cholesterol-Ester (18:3, Delta 6, 9, 12)
   1-gamma-linolenoyl-cholesterol, cholesterol-ester (18:3, delta 6, 9, 12) [cytosol] ⇌ 1-gamma-linolenoyl-cholesterol, cholesterol-ester (18:3, delta 6, 9, 12) [lysosome]

119. Intracellular Transport of Cholesteryl Arachidonate, Cholesterol-Ester (20:4, Delta 5,8,11,14)
   cholesteryl arachidonate, cholesterol-ester (20:4, delta 5,8,11,14) [cytosol] ⇌ cholesteryl arachidonate, cholesterol-ester (20:4, delta 5,8,11,14) [lysosome]

120. Intracellular Transport of 1-Timnodnoyl-Cholesterol, Cholesterol-Ester (20:5, Delta 5, 8, 11, 14, 17)
   1-timnodnoyl-cholesterol, cholesterol-ester (20:5, delta 5,8,11,14,17) [cytosol] ⇌ 1-timnodnoyl-cholesterol, cholesterol-ester (20:5, delta 5,8,11,14,17) [lysosome]

121. Intracellular Transport of Cholesteryl Docosahexanoate, Cholesterol-Ester (22:6, Delta 4, 7, 10, 13, 16, 19)
   cholesteryl docosahexanoate, cholesterol-ester (22:6, delta 4,7,10,13,16,19) [cytosol] ⇌ cholesteryl docosahexanoate, cholesterol-ester (22:6, delta 4,7,10,13,16,19) [lysosome]

122. Arachidonate transport reaction, ER
   arachidonic acid [lysosome] ⇌ arachidonic acid [cytosol]

123. Hexadecanoate transport reaction
   hexadecanoate (n-c16:0) [lysosome] ⇌ hexadecanoate (n-c16:0) [cytosol]

124. solute carrier family 27 (fatty acid transporter), member 5 TCDB:4.C.1.1.5 TCDB:4.C.1.1.8
   stearidonic acid c18:4, n-3 [lysosome] ⇌ stearidonic acid c18:4, n-3 [cytosol]
   Genes: 100765567

125. Vesicular transport
   Linoleic Acid [lysosome] → Linoleic Acid [endoplasmic reticulum]

126. Vesicular transport
   Linoleic Acid [lysosome] ⇌ Linoleic Acid [cytosol]

127. cholesterol vesicular transport
   chsterol c [lysosome] ⇌ chsterol c [cytosol]

128. Histidine Vesicular transport
   l-histidine [lysosome] → l-histidine [cytosol]

129. Facilitated diffusion
   phosphate [lysosome] → phosphate [cytosol]

130. Vesicular transport
   gamma-linolenic acid [cytosol] → gamma-linolenic acid [lysosome]

131. Vesicular transport
   gamma-linolenic acid [lysosome] → gamma-linolenic acid [endoplasmic reticulum]

132. Vesicular transport
   octadecenoate (n-c18:1) [lysosome] → octadecenoate (n-c18:1) [endoplasmic reticulum]

133. Vesicular transport
   octadecenoate (n-c18:1) [lysosome] ⇌ octadecenoate (n-c18:1) [cytosol]

134. Vesicular transport
   hexadecenoate (n-c16:1) [cytosol] → hexadecenoate (n-c16:1) [lysosome]

135. Vesicular transport
   alpha-linolenic acid, c18:3, n-3 [cytosol] → alpha-linolenic acid, c18:3, n-3 [lysosome]

136. Vesicular transport
   alpha-linolenic acid, c18:3, n-3 [lysosome] → alpha-linolenic acid, c18:3, n-3 [endoplasmic reticulum]

137. Vesicular transport
   dihomo-gamma-linolenic acid (n-6) [cytosol] → dihomo-gamma-linolenic acid (n-6) [lysosome]

138. Vesicular transport
   dihomo-gamma-linolenic acid (n-6) [lysosome] → dihomo-gamma-linolenic acid (n-6) [endoplasmic reticulum]

139. Xylose efflux from lysosome
   aldehydo-d-xylose [lysosome] → aldehydo-d-xylose [cytosol]

140. dCMP transport to lysosol
   dcmp c9h12n3o7p [cytosol] ⇌ DCMP [lysosome]

141. EPO transport, lysosomal
   Erythropoietin (EPO) [Golgi apparatus] ⇌ Erythropoietin (EPO) [lysosome]

142. Peptide transport
   TRNA charged with amino acids for peptide synthesis [cytosol] → TRNA charged with amino acids for peptide synthesis [lysosome]

143. Transport of Dephospho Coenzyme A via Diffusion, Lysosomal
   dephospho coenzyme a [lysosome] ⇌ dephospho-coa [cytosol]

144. HMR_9738
   10z-heptadecenoic acid [lysosome] → 10z-heptadecenoic acid [cytosol]

145. HMR_9739
   11z,14z-eicosadienoic acid [lysosome] → 11z,14z-eicosadienoic acid [cytosol]

146. HMR_9740
   11z,14z,17z-eicosatrienoic acid [lysosome] → 11z,14z,17z-eicosatrienoic acid [cytosol]

147. HMR_9741
   13z-eicosenoic acid [lysosome] → 13z-eicosenoic acid [cytosol]

148. HMR_9742
   13z-octadecenoic acid [lysosome] → 13z-octadecenoic acid [cytosol]

149. HMR_9743
   13z,16z-docosadienoic acid [lysosome] → 13z,16z-docosadienoic acid [cytosol]

150. HMR_9748
   7z-octadecenoic acid [lysosome] → 7z-octadecenoic acid [cytosol]

151. HMR_9749
   7z-tetradecenoic acid [lysosome] → 7z-tetradecenoic acid [cytosol]

152. HMR_9750
   9e-tetradecenoic acid (n-c14:1) [lysosome] → 9e-tetradecenoic acid (n-c14:1) [cytosol]

153. HMR_9753
   10z,13z,16z,19z-docosatetraenoic acid [lysosome] → 10z,13z,16z,19z-docosatetraenoic acid [cytosol]

154. HMR_9754
   10z,13z,16z-docosatriynoic acid [lysosome] → 10z,13z,16z-docosatriynoic acid [cytosol]

155. HMR_9755
   12z,15z,18z,21z-tetracosatetraenoic acid [lysosome] → 12z,15z,18z,21z-tetracosatetraenoic acid [cytosol]

156. HMR_9756
   13z,16z,19z-docosatrienoic acid [lysosome] → 13z,16z,19z-docosatrienoic acid [cytosol]

157. HMR_9757
   7z-hexadecenoic acid [lysosome] → 7z-hexadecenoic acid [cytosol]

158. HMR_9758
   8z,11z-eicosadienoic acid [lysosome] → 8z,11z-eicosadienoic acid [cytosol]

159. HMR_9759
   9z-eicosenoic acid [lysosome] → 9z-eicosenoic acid [cytosol]

160. HMR_9760
   9z-heptadecenoic acid [lysosome] → 9z-heptadecenoic acid [cytosol]

161. HMR_9761
   adrenic acid [lysosome] → adrenic acid [cytosol]

162. HMR_9763
   docosanoic acid [lysosome] → behenate, docosanoate [cytosol]

163. HMR_9765
   11z-docosenoic acid [lysosome] → 11z-docosenoic acid [cytosol]

164. HMR_9766
   13-docosenoate [lysosome] → 13z)-13-docosenoic acid [cytosol]

165. HMR_9767
   11-cis-eicosenoate [lysosome] → 11-cis-eicosenoate [cytosol]

166. HMR_9772
   arachidic acid [lysosome] → arachidic acid [cytosol]

167. HMR_9773
   elaidic acid [lysosome] → elaidic acid [cytosol]

168. HMR_9776
   heneicosanoic acid [lysosome] → heneicosanoic acid [cytosol]

169. HMR_9777
   dodecanoic acid [lysosome] → dodecanoate (n-c12:0) [cytosol]

170. HMR_9778
   lignocerate [lysosome] → lignoceric acid [cytosol]

171. HMR_9781
   margaric acid [lysosome] → heptadecanoate c170 c17h33o2 [cytosol]

172. HMR_9782
   5z,8z,11z-eicosatrienoic acid [lysosome] → 5z,8z,11z-eicosatrienoic acid [cytosol]

173. HMR_9783
   tetradecanoic acid [lysosome] → tetradecanoate (n-c14:0) [cytosol]

174. HMR_9784
   nervonic acid [lysosome] → nervonic acid [cytosol]

175. HMR_9785
   nonadecanoic acid [lysosome] → nonadecanoic acid [cytosol]

176. HMR_9790
   pentadecanoic acid [lysosome] → pentadecanoate c150 c15h29o2 [cytosol]

177. HMR_9791
   5z-tetradecenoic acid [lysosome] → 5z-tetradecenoic acid [cytosol]

178. HMR_9792
   octadecanoate (n-c18:0) [lysosome] → octadecanoate (n-c18:0) [cytosol]

179. HMR_9794
   tricosanoic acid [lysosome] → tricosanoic acid [cytosol]

180. HMR_9795
   tridecanoic acid [lysosome] → tridecanoic acid [cytosol]

181. HMR_9796
   17z-hexacosenoic acid [lysosome] → 17z-hexacosenoic acid [cytosol]

182. HMR_8491
   damp c10h12n5o6p [cytosol] ⇌ damp(2-) [lysosome]

183. Transport of Gd1B
   gd1b [cytosol] ⇌ gd1b [lysosome]

184. Adenosine 3', 5'-Bisphosphate Lysosome Transport
   adenosine 3',5'-bismonophosphate [lysosome] → adenosine 3',5'-bismonophosphate [cytosol]

185. HMR_0612
   cytidine-5'-diphosphate-diacylglycerol [lysosome] → cytidine-5'-diphosphate-diacylglycerol [endoplasmic reticulum]

186. HMR 0913
   psychosine(1+); galactosylsphingosine [cytosol] ⇌ psychosine(1+); galactosylsphingosine [lysosome]

187. HMR_5251
   phosphatidylcholine [lysosome] → phosphatidylcholine [endoplasmic reticulum]

188. HMR_5255
   lysophosphatidylcholine [lysosome] → lysophosphatidylcholine [endoplasmic reticulum]

Subsystem: TRANSPORT, LYSOSOMAL